One subsystem of Achromobacter xylosoxidans GCA_002083165.2 (cristalzucsd/Achromobacter_xylosoxidans), a genome-scale metabolic model of Achromobacter xylosoxidans: 41 reactions and 34 genes.
The model file names no subsystems; reactions are grouped by the subsystem or pathway that their identifiers have in BiGG, VMH, KEGG or MetaCyc, so a group may be only a fragment of its pathway.

- Inner core oligosaccharide lipid A (E coli) + UDPglucose -> H+ + Glucosyl-inner core oligosaccharide lipid A + UDP in the cytoplasm. Glucosyltransferase I (LPS core synthesis), encoded by G_PNL98450__46__1. MetaNetX MNXR143137.
- Glucosyl-galactosyl-glucosyl-inner core oligosaccharide lipid A + UDPglucose -> H+ + Glucosyl-glucosyl-galactosyl-glucosyl-inner core oligosaccharide lipid A + UDP in the cytoplasm. Glucosyltransferase III (LPS core synthesis), encoded by G_PNL98448__46__1. MetaNetX MNXR143139.
- ADP-L-glycero-D-manno-heptose + Glucosyl-glucosyl-galactosyl-glucosyl-inner core oligosaccharide lipid A -> H+ + ADP + Core oligosaccharide lipid A in the cytoplasm. Heptosyltransferase IV (LPS core synthesis) (EC 2.4.1.56), encoded by G_PNL98320__46__1. MetaNetX MNXR100607.
- ATP [cytoplasm] + H2O [cytoplasm] + Core oligosaccharide lipid A [cytoplasm] -> H+ [cytoplasm] + ADP [cytoplasm] + Phosphate [cytoplasm] + Core oligosaccharide lipid A [periplasm]. Core oligosaccharide lipid A transport via ABC system (periplasm), encoded by G_PNL98443__46__1. MetaNetX MNXR96844.
- ATP [cytoplasm] + Core oligosaccharide lipid A [periplasm] + H2O [cytoplasm] -> H+ [cytoplasm] + ADP [cytoplasm] + Phosphate [cytoplasm] + Core oligosaccharide lipid A [extracellular]. Core oligosaccharide lipid A transport via ABC system (periplasm to extracellular), encoded by (G_PNL95979__46__1 or G_PNL95979__46__1) and G_PNL94951__46__1 and G_PNL94952__46__1 and G_PNL98826__46__1 and G_PNL94073__46__1 and G_PNL94953__46__1 and G_PNL99354__46__1. MetaNetX MNXR96845.
- H+ + Core oligosaccharide lipid A + Hexadecanoate (n-C16:0) -> Hepta-acylated core oligosaccharide lipid A (E. coli) + H2O in the extracellular. Core oligosaccharide lipid A:hexadecanoate transferase (n-C16:0) (extracellular membrane), encoded by G_PNL99405__46__1. MetaNetX MNXR101078.
- Undecaprenyl-diphospho N-acetylglucosamine-N-acetylmannosaminuronate-N-acetamido-4,6-dideoxy-D-galactose [cytoplasm] -> Undecaprenyl-diphospho N-acetylglucosamine-N-acetylmannosaminuronate-N-acetamido-4,6-dideoxy-D-galactose [periplasm]. Enterobacterial common antigen transferase (flippase, cytoplasm to periplasm), encoded by G_PNL99496__46__1. MetaNetX MNXR97878.
- ATP [cytoplasm] + KDO(2)-lipid IV(A) [periplasm] + H2O [cytoplasm] -> H+ [cytoplasm] + ADP [cytoplasm] + Phosphate [cytoplasm] + KDO(2)-lipid IV(A) [extracellular]. KDO(2)-lipid IV A transport via ABC system (periplasm to extracellular), encoded by G_PNL94951__46__1. MetaNetX MNXR100900.
- ATP [cytoplasm] + 4-Amino-4-deoxy-L-arabinose modified core oligosaccharide lipid A [periplasm] + H2O [cytoplasm] -> H+ [cytoplasm] + ADP [cytoplasm] + Phosphate [cytoplasm] + 4-Amino-4-deoxy-L-arabinose modified core oligosaccharide lipid A [extracellular]. Arabinose modified core oligosaccharide lipid A transport via ABC system (periplasm to extracellular), encoded by G_PNL94951__46__1. MetaNetX MNXR95378.
- ATP [cytoplasm] + (enterobacterial common antigen)x4 core oligosaccharide lipid A [periplasm] + H2O [cytoplasm] -> H+ [cytoplasm] + ADP [cytoplasm] + Phosphate [cytoplasm] + (enterobacterial common antigen)x4 core oligosaccharide lipid A [extracellular]. Enterobacterial common antigen (x4) core oligosaccharide lipid A transport via ABC system (periplasm to extracellular), encoded by G_PNL98623__46__1. MetaNetX MNXR97871.
- Core oligosaccharide lipid A diphosphate [periplasm] + ATP [cytoplasm] + H2O [cytoplasm] -> H+ [cytoplasm] + ADP [cytoplasm] + Phosphate [cytoplasm] + Core oligosaccharide lipid A diphosphate [extracellular]. Core oligosaccharide lipid A diphosphate transport via ABC system (periplasm to extracellular), encoded by G_PNL94951__46__1. MetaNetX MNXR96843.
- Sedoheptulose 7-phosphate -> D-Glycero-D-manno-heptose 7-phosphate in the cytoplasm. Sedoheptulose 7-phosphate isomerase (EC 5.3.1.28), encoded by G_PNL94940__46__1. KEGG R05645, R09768; MetaNetX MNXR139387.
- ATP + D-Glycero-D-manno-heptose 7-phosphate -> H+ + ADP + D-Glycero-D-manno-heptose 1,7-bisphosphate in the cytoplasm. D-glycero-D-manno-heptose 7-phosphate kinase, encoded by G_PNL98703__46__1. MetaNetX MNXR143147.
- H2O + D-Glycero-D-manno-heptose 1,7-bisphosphate -> Phosphate + D-Glycero-D-manno-heptose 1-phosphate in the cytoplasm. D-glycero-D-manno-heptose 1,7-bisphosphate phosphatase, encoded by G_PNL99343__46__1. MetaNetX MNXR100380.
- H+ + ATP + D-Glycero-D-manno-heptose 1-phosphate -> Diphosphate + ADP-D-glycero-D-manno-heptose in the cytoplasm. D-glycero-D-manno-hepose 1-phosphate adenyltransferase (EC 2.7.7.70), encoded by G_PNL94185__46__1 or G_PNL98703__46__1. Rhea 27468, 27466; KEGG R05644; MetaNetX MNXR100378.
- ADP-D-glycero-D-manno-heptose -> ADP-L-glycero-D-manno-heptose in the cytoplasm. ADP-D-glycero-D-manno-heptose epimerase (EC 5.1.3.20), encoded by G_PNL98702__46__1. Rhea 17579, 17578; KEGG R05176; MetaNetX MNXR95551.
- ADP-L-glycero-D-manno-heptose + KDO(2)-lipid (A) -> H+ + Heptosyl-kdo2-lipidA + ADP in the cytoplasm. Heptosyltransferase I (LPS core synthesis) (EC 2.4), encoded by G_PNL99495__46__1. Rhea 28404, 28405; MetaNetX MNXR100602.
- ADP-L-glycero-D-manno-heptose + Phospho-heptosyl-heptosyl-kdo2-lipidA -> Heptosyl-phospho-heptosyl-heptosyl-kdo2-lipidA + H+ + ADP in the cytoplasm. Heptosyltransferase III (LPS core synthesis), encoded by G_PNL99495__46__1. MetaNetX MNXR100606.
- Uridine 5''-diphospho-{beta}-4-deoxy-4-formamido-L-arabinose + Undecaprenyl phosphate -> Undecaprenyl phosphate-4-amino-4-formyl-L-arabinose + UDP in the cytoplasm. Undecaprenyl phosphate-L-Ara4FN transferase, encoded by G_PNL93942__46__1. MetaNetX MNXR105133.
- ATP [cytoplasm] + Phosphoethanolamine KDO(2)-lipid (A) [periplasm] + H2O [cytoplasm] -> H+ [cytoplasm] + ADP [cytoplasm] + Phosphate [cytoplasm] + Phosphoethanolamine KDO(2)-lipid (A) [extracellular]. Phosphoethanolamine lipid A transport via ABC system (periplasm to extracellular), encoded by G_PNL94659__46__1. MetaNetX MNXR97922.
- ATP [cytoplasm] + H2O [cytoplasm] + (O16 antigen)x4 core oligosaccharide lipid A [periplasm] -> H+ [cytoplasm] + (O16 antigen)x4 core oligosaccharide lipid A [extracellular] + ADP [cytoplasm] + Phosphate [cytoplasm]. O16 antigen (x4) core oligosaccharide lipid A transport via ABC system (periplasm to extracellular), encoded by (G_PNL95979__46__1 or G_PNL95979__46__1) and G_PNL94951__46__1 and G_PNL94952__46__1 and G_PNL98826__46__1 and G_PNL94073__46__1 and G_PNL94953__46__1 and G_PNL99354__46__1. MetaNetX MNXR102075.
- UDP-N-acetyl-D-glucosamine + (R)-3-Hydroxytetradecanoyl-[acyl-carrier protein] <-> UDP-3-O-(3-hydroxytetradecanoyl)-N-acetylglucosamine + Acyl carrier protein in the cytoplasm. UDP-N-acetylglucosamine acyltransferase (EC 2.3.1.129), encoded by G_PNL97775__46__1. KEGG R04567; MetaNetX MNXR105028.
- UDP-3-O-(3-hydroxytetradecanoyl)-N-acetylglucosamine + H2O -> Acetate + UDP-3-O-(3-hydroxytetradecanoyl)-D-glucosamine in the cytoplasm. UDP-3-O-acetylglucosamine deacetylase (EC 3.5.1.108), encoded by G_PNL99417__46__1. Rhea 25212, 25209; KEGG R04587; MetaNetX MNXR105110.
- UDP-3-O-(3-hydroxytetradecanoyl)-D-glucosamine + (R)-3-Hydroxytetradecanoyl-[acyl-carrier protein] -> H+ + UDP-2,3-bis(3-hydroxytetradecanoyl)glucosamine + Acyl carrier protein in the cytoplasm. UDP-3-O-(3-hydroxymyristoyl)glucosamine acyltransferase (EC 2.3.1.191), encoded by G_PNL97777__46__1. KEGG R04550; MetaNetX MNXR105007.
- UDP-2,3-bis(3-hydroxytetradecanoyl)glucosamine + H2O -> 2 H+ + UMP + 2,3-Bis(3-hydroxytetradecanoyl)-beta-D-glucosaminyl 1-phosphate in the cytoplasm. UDP-sugar hydrolase (EC 3.6.1.54), encoded by G_PNL96196__46__1. Rhea 25216, 25215; KEGG R04549; MetaNetX MNXR105170.
- 2,3-Bis(3-hydroxytetradecanoyl)-beta-D-glucosaminyl 1-phosphate + UDP-2,3-bis(3-hydroxytetradecanoyl)glucosamine -> H+ + Lipid A Disaccharide + UDP in the cytoplasm. Lipid A disaccaride synthase (EC 2.4.1.182), encoded by G_PNL97774__46__1. Rhea 22668, 22669; KEGG R04606; MetaNetX MNXR101119.
- ATP + Lipid A Disaccharide -> H+ + ADP + 2,3,2'3'-Tetrakis(beta-hydroxymyristoyl)-D-glucosaminyl-1,6-beta-D-glucosamine 1,4'-bisphosphate in the cytoplasm. Tetraacyldisaccharide 4'kinase (EC 2.7.1.130), encoded by G_PNL96650__46__1. Rhea 20702, 20701; KEGG R04657; MetaNetX MNXR104762.
- CMP-3-deoxy-D-manno-octulosonate + 2,3,2'3'-Tetrakis(beta-hydroxymyristoyl)-D-glucosaminyl-1,6-beta-D-glucosamine 1,4'-bisphosphate -> H+ + CMP + KDO-lipid IV(A) in the cytoplasm. 3-deoxy-D-manno-octulosonic acid transferase (EC 2.4.99.12), encoded by G_PNL94834__46__1. Rhea 28067, 28068; KEGG R04658; MetaNetX MNXR101683.
- CMP-3-deoxy-D-manno-octulosonate + KDO-lipid IV(A) -> H+ + CMP + KDO(2)-lipid IV(A) in the cytoplasm. 3-deoxy-D-manno-octulosonic acid transferase (EC 2.4.99.13), encoded by G_PNL94834__46__1. Rhea 28063, 28062; KEGG R05074, R06285; MetaNetX MNXR101684.
- Dodecanoyl-ACP (n-C12:0ACP) + KDO(2)-lipid IV(A) -> KDO(2)-lipid IV(A) with laurate + Acyl carrier protein in the cytoplasm. Endotoxin Synthesis (lauroyl transferase) (EC 2.3.1.241), encoded by G_PNL94865__46__1 or G_PNL94865__46__1. MetaNetX MNXR97899.
- KDO(2)-lipid IV(A) with laurate + Myristoyl-ACP (n-C14:0ACP) -> KDO(2)-lipid (A) + Acyl carrier protein in the cytoplasm. Endotoxin Synthesis (myristoyl transferase) (EC 2.3.1.243), encoded by G_PNL94864__46__1. MetaNetX MNXR97901.
- KDO(2)-lipid (A) [cytoplasm] + ATP [cytoplasm] + H2O [cytoplasm] -> H+ [cytoplasm] + ADP [cytoplasm] + Phosphate [cytoplasm] + KDO(2)-lipid (A) [periplasm]. Lipid A transport via ABC system (periplasm), encoded by G_PNL98443__46__1. Rhea 35251, 35254; MetaNetX MNXR101082.
- KDO(2)-lipid (A) [periplasm] + ATP [cytoplasm] + H2O [cytoplasm] -> H+ [cytoplasm] + ADP [cytoplasm] + Phosphate [cytoplasm] + KDO(2)-lipid (A) [extracellular]. Lipid A transport via ABC system (periplasm to extracellular), encoded by (G_PNL95979__46__1 or G_PNL95979__46__1) and G_PNL94951__46__1 and G_PNL94952__46__1 and G_PNL98826__46__1 and G_PNL94073__46__1 and G_PNL94953__46__1 and G_PNL99354__46__1. MetaNetX MNXR101083.
- H+ + KDO(2)-lipid (A) + Hexadecanoate (n-C16:0) -> Hepta-acylated KDO(2)-lipid (A) + H2O in the extracellular. Lipid A:hexadecanoate transferase (n-C16:0) (extracellular membrane), encoded by G_PNL99405__46__1. MetaNetX MNXR101079.
- Cis-hexadec-9-enoyl-[acyl-carrier protein] (n-C16:1) + KDO(2)-lipid IV(A) -> KDO(2)-lipid IV(A) with palmitoleoyl + Acyl carrier protein in the cytoplasm. Endotoxin Synthesis (palmitoleoyl ACP), encoded by G_PNL94864__46__1. MetaNetX MNXR97903.
- KDO(2)-lipid IV(A) with palmitoleoyl + Myristoyl-ACP (n-C14:0ACP) -> Cold adapted KDO(2)-lipid (A) + Acyl carrier protein in the cytoplasm. Endotoxin Synthesis (myristoyl transferase), encoded by G_PNL94864__46__1. MetaNetX MNXR97904.
- ATP [cytoplasm] + H2O [cytoplasm] + Cold adapted KDO(2)-lipid (A) [cytoplasm] -> H+ [cytoplasm] + Cold adapted KDO(2)-lipid (A) [periplasm] + ADP [cytoplasm] + Phosphate [cytoplasm]. Lipid (cold) A transport via ABC system (periplasm), encoded by G_PNL98443__46__1. MetaNetX MNXR101077.
- Cold adapted KDO(2)-lipid (A) [periplasm] + ATP [cytoplasm] + H2O [cytoplasm] -> H+ [cytoplasm] + ADP [cytoplasm] + Cold adapted KDO(2)-lipid (A) [extracellular] + Phosphate [cytoplasm]. Cold lipid A transport via ABC system (periplasm to extracellular), encoded by G_PNL94951__46__1. MetaNetX MNXR96766.
- Phosphoenolpyruvate + H2O + D-Arabinose 5-phosphate -> Phosphate + 3-Deoxy-D-manno-octulosonate 8-phosphate in the cytoplasm. 3-deoxy -D-manno-octulosonic -acid 8-phosphate synthase (EC 2.5.1.55), encoded by G_PNL96741__46__1. Rhea 14054, 14053; KEGG R03254; MetaNetX MNXR141202.
- H2O + 3-Deoxy-D-manno-octulosonate 8-phosphate -> Phosphate + 3-Deoxy-D-manno-2-octulosonate in the cytoplasm. 3-deoxy-manno-octulosonate-8-phosphatase (EC 3.1.3.45), encoded by G_PNL94954__46__1. Rhea 11501, 11503; MetaNetX MNXR141191.
- CTP + 3-Deoxy-D-manno-2-octulosonate -> Diphosphate + CMP-3-deoxy-D-manno-octulosonate in the cytoplasm. 3-deoxy-manno-octulosonate cytidylyltransferase (EC 2.7.7.38), encoded by G_PNL96647__46__1. Rhea 23449, 23448; MetaNetX MNXR100932.

Genes: G_PNL96196__46__1, G_PNL97774__46__1, G_PNL96647__46__1, G_PNL94865__46__1, G_PNL94864__46__1, G_PNL99343__46__1, G_PNL98702__46__1, G_PNL94185__46__1, G_PNL98703__46__1, G_PNL94954__46__1, G_PNL99417__46__1, G_PNL99405__46__1, G_PNL98450__46__1, G_PNL98443__46__1, G_PNL98448__46__1, G_PNL99496__46__1, G_PNL94951__46__1, G_PNL98623__46__1, G_PNL94940__46__1, G_PNL97777__46__1, G_PNL93942__46__1, G_PNL94659__46__1, G_PNL95979__46__1, G_PNL94952__46__1, G_PNL98826__46__1, G_PNL94073__46__1, G_PNL94953__46__1, G_PNL99354__46__1, G_PNL97775__46__1, G_PNL98320__46__1, G_PNL96741__46__1, G_PNL99495__46__1, G_PNL94834__46__1, G_PNL96650__46__1

Subsystem: Lipopolysaccharide Biosynthesis / Recycling